A KEGG organism pathway
Organism: Brachyspira hyodysenteriae B204 (Prokaryotes > Bacteria > Spirochaetota > Brachyspira)
The steps and any description are KEGG's general ones. This genome's genes are matched to them by orthology.
Only part of this genome's gene assignments is listed here.

[Reactions]
  Pyruvate <=> Acetyl-CoA. 2 Reduced ferredoxin + Acetyl-CoA + CO2 + 2 H+ <=> 2 Oxidized ferredoxin + Pyruvate + CoA (R01196, EC 1.2.7.11). Catalysed by 2-oxoglutarate/2-oxoacid ferredoxin oxidoreductase subunit beta: B204_001721.
  Pyruvate <=> Phosphoenolpyruvate. ATP + Pyruvate + Orthophosphate <=> AMP + Phosphoenolpyruvate + Diphosphate (R00206, EC 2.7.9.1). Catalysed by pyruvate, orthophosphate dikinase: ppdK (B204_000999).
  Acetyl-CoA <=> Acetyl phosphate. Acetyl-CoA + Orthophosphate <=> CoA + Acetyl phosphate (R00230, EC 2.3.1.8). Catalysed by phosphate acetyltransferase: pta (B204_000088).
  Phosphoenolpyruvate => Pyruvate. ATP + Pyruvate <=> ADP + Phosphoenolpyruvate (R00200, EC 2.7.1.40). Catalysed by pyruvate kinase: pyk (B204_002428).
  Phosphoenolpyruvate => Pyruvate. Nucleoside triphosphate + Pyruvate <=> NDP + Phosphoenolpyruvate (R02320, EC 2.7.1.40). Catalysed by pyruvate kinase: pyk.
  Oxaloacetate => Pyruvate. Oxaloacetate + 2 Sodium cation <=> Pyruvate + CO2 + 2 Sodium cation (R12212, EC 7.2.4.2). Catalysed by carboxybiotin decarboxylase: B204_001822.
  Ethanol <=> Acetaldehyde. Ethanol + NADP+ <=> Acetaldehyde + NADPH + H+ (R00746, EC 1.1.1.2). Catalysed by alcohol dehydrogenase (NADP+): B204_002031.
  Methylglyoxal <=> (S)-Lactaldehyde. (S)-Lactaldehyde + NADP+ <=> Methylglyoxal + NADPH + H+ (R02260, EC 1.1.1.283). Catalysed by methylglyoxal/glyoxal reductase: B204_002380.

The pathway described above: Pyruvate metabolism - Brachyspira hyodysenteriae B204
KEGG pathway bhyb00620
Class: Metabolism > Carbohydrate metabolism

[Modules complete in this genome]
  Phosphate acetyltransferase-acetate kinase pathway, acetyl-CoA => acetate (M00579)
  CAM (Crassulacean acid metabolism), light (M00169)
